Lysine metabolism in Saccharomyces cerevisiae
Subsystem of Lahtvee2016 - Automatically generated model for S. cerevisiae - osmo600_1 (BioModels MODEL1511100015), a genome-scale metabolic model of Saccharomyces cerevisiae. It holds 8 reactions.

- L-glutamate + 2-oxoadipate <=> 2-oxoglutarate + L-2-aminoadipate in the cytosol. 2-aminoadipate transaminase (EC 2.6.1.39), no gene assigned.
- L-saccharopine + NAD(+) + H2O <=> NADH + 2-oxoglutarate + L-lysine in the cytosol. Saccharopine dehydrogenase [NAD+, L-lysine-forming] (EC 1.5.1.7), no gene assigned.
- ATP + NADPH + L-2-aminoadipate => AMP + NADP(+) + L-2-aminoadipate 6-semialdehyde + diphosphate in the cytosol. L-aminoadipate-semialdehyde dehydrogenase (EC 1.2.1.31), no gene assigned.
- NADPH + L-glutamate + L-2-aminoadipate 6-semialdehyde <=> L-saccharopine + NADP(+) + H2O in the cytosol. Saccharopine dehydrogenase [NADP+, L-glutamate-forming] (EC 1.5.1.10), no gene assigned.
- ATP + NADH + L-2-aminoadipate => AMP + NAD(+) + L-2-aminoadipate 6-semialdehyde + diphosphate in the cytosol. L-aminoadipate-semialdehyde dehydrogenase (EC 1.2.1.31), no gene assigned.
- NAD(+) + homoisocitrate <=> NADH + 2-oxoadipate + CO2 in the mitochondria. Homoisocitrate dehydrogenase, mitochondrial (EC 1.1.1.87), no gene assigned.
- homoisocitrate <=> but-1-ene-1,2,4-tricarboxylate + H2O in the mitochondria. Homoaconitase, mitochondrial (EC 4.2.1.36), no gene assigned.
- homocitrate <=> but-1-ene-1,2,4-tricarboxylate + H2O in the mitochondria. 2-methylcitrate dehydratase (EC 4.2.1.79), no gene assigned.